Organism: Drosophila melanogaster
Category: Metabolite Pathway / Metabolic

Steps:
1. NADH + Dihydroxyacetone phosphate + Hydrogen Ion => NAD + Glycerol 3-phosphate; enzyme: Glycerol-3-phosphate dehydrogenase [NAD(+)], cytoplasmic (Gpdh)
2. Oleoyl-CoA + Glycerol 3-phosphate => Coenzyme A + LPA(18:1(9Z)/0:0); enzyme: BcDNA.GH07066 (mino)
3. Transport: LPA(18:1(9Z)/0:0) [Mitochondrial Outer Membrane] => LPA(18:1(9Z)/0:0) [Endoplasmic Reticulum Membrane]
4. LPA(18:1(9Z)/0:0) + Oleoyl-CoA => Coenzyme A + PA(18:1(9Z)/18:1(9Z)); enzyme: 1-acyl-sn-glycerol-3-phosphate acyltransferase (Agpat1)
5. Water + PA(18:1(9Z)/18:1(9Z)) => DG(18:1(9Z)/18:1(9Z)/0:0) + Phosphate; enzyme: Phosphatidate phosphatase (wun)
6. DG(18:1(9Z)/18:1(9Z)/0:0) + Arachidonyl-CoA => Coenzyme A + TG(18:1(9Z)/18:1(9Z)/20:4(5Z,8Z,11Z,14Z))[iso3]; enzyme: O-acyltransferase (CG8112)

Linked pathways:
Glycolysis via Dihydroxyacetone phosphate

Proteins:
Putative phosphatidate phosphatase (wun, Q9V576); BcDNA.GH07066 (mino, Q9Y137); O-acyltransferase (CG8112, Q8MYW9); 1-acyl-sn-glycerol-3-phosphate acyltransferase (Agpat1, Q9VYJ4); Glycerol-3-phosphate dehydrogenase [NAD(+)], cytoplasmic (Gpdh, Q9VML0)

Metabolites:
Arachidonyl-CoA; Coenzyme A; DG(18:1(9Z)/18:1(9Z)/0:0); Dihydroxyacetone phosphate; Glycerol 3-phosphate; Hydrogen Ion; LPA(18:1(9Z)/0:0); NAD; NADH; Oleoyl-CoA; PA(18:1(9Z)/18:1(9Z)); Phosphate; TG(18:1(9Z)/18:1(9Z)/20:4(5Z,8Z,11Z,14Z))[iso3]; Water

Summary:
A triglyceride (TG, triacylglycerol, TAG, or triacylglyceride) is an ester derived from glycerol and three fatty acids. Triglycerides are the main constituents of body fat in humans and other animals, as well as vegetable fat (Wikipedia). De novo biosynthesis of triglycerides is also known as the phosphatidic acid pathway. All membrane-localized enzymes are coloured dark green in the image. First, dihydroxyacetone phosphate (or glycerone phosphate) from glycolysis is used by the cytoplasmic enzyme glycerol-3-phosphate dehydrogenase [NAD(+)] to synthesize sn-glycerol 3-phosphate. Second, the mitochondrial outer membrane enzyme glycerol-3-phosphate acyltransferase esterifies an acyl-group to the sn-1 position of sn-glycerol 3-phosphate to form 1-acyl-sn-glycerol 3-phosphate (lysophosphatidic acid or LPA). The next three steps are localized to the endoplasmic reticulum membrane. The enzyme 1-acyl-sn-glycerol-3-phosphate acyltransferase converts LPA into phosphatidic acid (1,2-diacyl-sn-glycerol 3-phosphate) by esterifying an acyl-group to the sn-2 position of the glycerol backbone. Next, phosphatidate phosphatase catalyzes the conversion of phosphatidic acid into diacylglycerol. Last, the enzyme diacylglycerol O-acyltransferase synthesizes triacylglycerol from diacylglycerol and a fatty acyl-CoA.

References:
PMID 8944226, PMID 21676256, PMID 21985965, PMID 10731132, PMID 12537568, PMID 12537572, PMID 8985246

Pathway: De Novo Triacylglycerol Biosynthesis TG(18:1(9Z)/18:1(9Z)/20:4(5Z,8Z,11Z,14Z)) (SMP0096083, PW097106)